One subsystem of Mada106 (Talon-Jost/SynCom), a genome-scale metabolic model of an organism or community that the file does not name: 6 reactions.

1. Trehalose-6-phosphate phosphohydrolase, EC 3.1.3.12
   H2O + Trehalose 6-phosphate -> Phosphate + TRHL  (cytosol)

2. 6-O-mycolyl-trehalose-6-phosphatase, EC 3.1.3.12
   H2O + 6-O-mycolyl-trehalose-6-phosphate-c0 -> Phosphate + alpha,alpha'-Trehalose 6-mycolate  (cytosol)

3. 6-O-cis-methoxy-mycolyl-trehalose-6-phosphatase, EC 3.1.3.12
   H2O + 6-O-cis-methoxy-mycolyl-trehalose 6-phosphate -> Phosphate + trehalose-cis-methoxy-mono-mycolate  (cytosol)

4. 6-O-trans-methoxy-mycolyl-trehalose-6-phosphatase, EC 3.1.3.12
   H2O + 6-O-trans-methoxy-mycolyl-trehalose 6-phosphate -> Phosphate + trehalose-trans-methoxy-mono-mycolate  (cytosol)

5. 6-O-cis-keto-mycolyl-trehalose-6-phosphatase, EC 3.1.3.12
   H2O + 6-O-cis-keto-mycolyl-trehalose 6-phosphate -> Phosphate + trehalose-cis-keto-mono-mycolate  (cytosol)

6. 6-O-trans-keto-mycolyl-trehalose-6-phosphatase, EC 3.1.3.12
   H2O + 6-O-trans-keto-mycolyl-trehalose 6-phosphate -> Phosphate + trehalose-trans-keto-mono-mycolate  (cytosol)

Subsystem: trehalose biosynthesis III